iJO1366b (sDiegoMart/coralme): Unassigned
Organism: Escherichia coli str. K-12 substr. MG1655
16 reactions and 17 genes.

reaction | equation | compartment | EC | gene rule | PMID
aconitate isomerase (spontaneous) | trans-Aconitate <-> cis-Aconitate | cytosol | 5.3.3.7 | none (spontaneous) | -
Trans-aconitate methyltransferase | trans-Aconitate + S-Adenosyl-L-methionine -> S-Adenosyl-L-homocysteine + E-3-carboxy-2-pentenedioate 6-methyl ester | cytosol | 2.1.1.144 | tam | -
catalase | 2 Hydrogen peroxide -> 2 H2O + O2 | cytosol | 1.11.1.21, 1.11.1.6 | katE or katG | - Closed in the default model.
Carbamate kinase | ATP + CO2 + Ammonium <-> Carbamoyl phosphate + 2 H+ + ADP | cytosol | 2.7.2.2 | ybcF or yahI or yqeA | -
choline dehydrogenase | Choline + NAD+ -> NADH + Betaine aldehyde + H+ | cytosol | 1.1.1, 1.1.1.1 | betA | -
betaine-aldehyde dehydrogenase | H2O + Betaine aldehyde + NAD+ -> Glycine betaine + 2 H+ + NADH | cytosol | 1.2.1.8 | betB | -
betaine-aldehyde dehydrogenase | H2O + NADP+ + Betaine aldehyde -> NADPH + Glycine betaine + 2 H+ | cytosol | 1.2.1.8 | betB | -
Cyanide sulfurtransferase | Thiosulfate + Hydrogen cyanide -> Sulfite + Thiocyanate + H+ | cytosol | 2.8.1.1 | glpE | -
glutathione peridoxase | Hydrogen peroxide + 2 Reduced glutathione -> 2 H2O + Oxidized glutathione | cytosol | 1.11.1.9 | btuE | -
HCO3 equilibration reaction | H2O + CO2 <-> Bicarbonate + H+ | cytosol | 4.2.1.1 | can or cynT | -
oxamate transcarbamoylase | Phosphate + Oxalureate -> Oxamate + Carbamoyl phosphate | cytosol | 2.1.3.5 | - | -
Phosphonate hydrogenase (periplasm) | H2O + Phosphonate -> Phosphate + H2 | periplasm | - | phoA | -
Selenophosphate synthase | H2O + ATP + Selenide -> Selenophosphate + AMP + Phosphate | cytosol | 2.7.9.3 | selD | -
superoxide dismutase | 2 Superoxide anion + 2 H+ -> Hydrogen peroxide + O2 | cytosol | 1.15.1.1 | sodA or sodB | - Closed in the default model.
superoxide dismutase | 2 Superoxide anion + 2 H+ -> Hydrogen peroxide + O2 | periplasm | 1.15.1.1 | sodC | - Closed in the default model.
uricase | O2 + 2 H2O + Urate -> Hydrogen peroxide + CO2 + Allantoin | cytosol | 1.7.3.3 | - | -